Triacylglycerol Degradation TG(20:1(11Z)/22:0/18:0) (SMP0013738, PW014602)

Organism: Arabidopsis thaliana
Category: Metabolite Pathway / Metabolic

Description:
In higher plants, the primary seed storage reserve is triacylglycerol rather than carbohydrates. Thus, triacylglycerol degradation is an important pathway from which plants obtain energy for growth. First, triacylglycerol lipase, an enzyme localized to the oil body (storage vacuole) membrane, catalyzes the conversion of a triglyceride into a 1,2-diglyceride. Second, the predicted enzyme diglyceride lipase (coloured orange in the image) is theorized to catalyze the conversion of a 1,2-diglyceride iinto a 2-acylglycerol. Third, a 2-acylglycerol is spontaneously converted into a 1-monoglyceride. Fourth, acylhydrolase catalyzes the conversion of a 1-monoglyceride into glycerol. Fifth, glycerol kinase catalyzes the conversion of glycerol into glycerol 3-phosphate. Sixth, glycerol-3-phosphate dehydrogenase (coloured dark green in the image), localized to the mitochondrial inner membrane, catalyzes the conversion of glycerol 3-phosphate into glycerone phosphate.

Steps:
1. Water + TG(20:1(11Z)/22:0/18:0) => DG(20:1(11Z)/22:0/0:0) + Stearic acid + Hydrogen Ion; catalysed by triacylglycerol lipase (SDP1); EC 3.1.1.3
2. DG(20:1(11Z)/22:0/0:0) + Water => MG(0:0/22:0/0:0) + Hydrogen Ion + 11Z-Eicosenoic acid; catalysed by diglyceride lipase (?); EC 3.1.1.34/3.1.1.79
3. MG(0:0/22:0/0:0) => MG(22:0/0:0/0:0); spontaneous
4. Water + MG(22:0/0:0/0:0) => Glycerol + Hydrogen Ion + Behenic acid; catalysed by acylhydrolase (DSEL); EC 3.1.1.23
5. Glycerol + Adenosine triphosphate <=> Adenosine diphosphate + Hydrogen Ion + Glycerol 3-phosphate; catalysed by glycerol kinase (NHO1); EC 2.7.1.30
6. Transport: Glycerol 3-phosphate [Cytosol] => Glycerol 3-phosphate [Mitochondrial Inner Membrane]; transporter: glycerol 3-phosphate transporter (?)
7. Glycerol 3-phosphate + an electron-transfer quinone => Glycerone phosphate + electron-transfer quinol; catalysed by glycerol-3-phosphate dehydrogenase (SDP6); EC 1.1.5.3

Linked pathways:
diacylglycerol and triacylglycerol biosynthesis via TG(20:1(11Z)/22:0/18:0)

Proteins:
glycerol kinase (NHO1, Q9M8L4); acylhydrolase (DSEL, O49523); glycerol 3-phosphate transporter (?, Z0Z000); glycerol-3-phosphate dehydrogenase (SDP6, Q9SS48); diglyceride lipase (?, Z0Z000); triacylglycerol lipase (SDP1, Q9LZA6)

Metabolites:
11Z-Eicosenoic acid; Adenosine diphosphate; Adenosine triphosphate; Behenic acid; DG(20:1(11Z)/22:0/0:0); Glycerol; Glycerol 3-phosphate; Glycerone phosphate; Hydrogen Ion; MG(0:0/22:0/0:0); MG(22:0/0:0/0:0); Stearic acid; TG(20:1(11Z)/22:0/18:0); Water; an electron-transfer quinone; electron-transfer quinol

References:
PMID 22303259, PMID 21477884, PMID 14756771, PMID 12586344, PMID 11130712, PMID 27862469, PMID 11130713